Generated by homology with MetaCyc database (JunGeng/Microbiota-D3): inosine-5'-phosphate biosynthesis I
Organism: Pseudoflavonifractor capillosus ATCC 29799
4 reactions and 3 genes.

1. inosine monophosphate cyclohydrolase;IMP cyclohydrolase, EC 3.5.4.10
   IMP + H2O ⇌ 5-formamido-1-(5-phospho-D-ribosyl)-imidazole-4-carboxamide  (system)
   Genes: WP_006574624.1

2. phosphoribosylaminoimidazolecarboxamide formyltransferase;AICAR transformylase;aminoimidazole carboxamide ribonucleotide formyltransferase, EC 2.1.2.3
   5-amino-1-(5-phospho-D-ribosyl)imidazole-4-carboxamide + FORMYL-THF-GLU-N ⇌ 5-formamido-1-(5-phospho-D-ribosyl)-imidazole-4-carboxamide + H4PteGlun  (system)
   Genes: WP_006574624.1

3. phosphoribosylaminoimidazole-succinocarboxamide synthase;phosphoribosylamidoimidazole-succinocarboxamide synthetase, EC 6.3.2.6
   ATP + L-aspartate + 5-amino-1-(5-phospho-D-ribosyl)imidazole-4-carboxylate → ADP + 5'-phosphoribosyl-4-(N-succinocarboxamide)-5-aminoimidazole + H+ + phosphate  (system)
   Genes: WP_006574619.1

4. adenylosuccinate lyase;SAICAR lyase;5'-phosphoribosyl-4-(N-succinocarboxamide)-5-aminoimidazole lyase, EC 4.3.2.2
   5'-phosphoribosyl-4-(N-succinocarboxamide)-5-aminoimidazole ⇌ 5-amino-1-(5-phospho-D-ribosyl)imidazole-4-carboxamide + fumarate  (system)
   Genes: WP_006572532.1